Phosphatidylethanolamine Biosynthesis PE(16:1(9Z)/20:2(11Z,14Z)) (SMP0015185, PW016057)

Organism: Homo sapiens
Category: Metabolite Pathway / Metabolic

Description
Phosphatidylethanolamines (PE) are a class of phospholipids that incorporate a phosphoric acid headgroup into a diacylglycerol backbone. They are the second most abundant phospholipid in eukaryotic cell membranes, and contrary to phosphatidylcholine, it is concentrated with phosphatidylserine in the cell membrane's inner leaflet. In Homo sapiens, there exist two phosphatidylethanolamine biosynthesis pathways. In the visualization, all enzymes that are dark green in colour are membrane-localized. The first pathway synthesizes phosphatidylethanolamine from ethanolamine via the Kennedy pathway. First, the cytosol-localized enzyme choline/ethanolamine kinase catalyzes the conversion of choline into phosphocholine. Second, choline-phosphate cytidylyltransferase, localized to the endoplasmic reticulum membrane, catalyzes the conversion of phosphocholine to CDP-choline. Last, choline/ethanolaminephosphotransferase catalyzes phosphatidylcholine biosynthesis from CDP-choline. It requires either magnesium or manganese ions as cofactors. Phosphatidylethanolamine is also synthesized from phosphatidylserine at the mitochondrial inner membrane by phosphatidylserine decarboxylase. Phosphatidylserine, itself, is synthesized using a base-exchange reaction with phosphatidylcholine. This reaction is catalyzed by phosphatidylserine synthase which is located in the endoplasmic reticulum membrane.

Reactions and transport
1. L-Serine + PC(16:1(9Z)/20:2(11Z,14Z)) => PS(16:1(9Z)/20:2(11Z,14Z)) + Choline; enzyme: Phosphatidylserine synthase 1 (PTDSS1); EC 2.7.8.-
2. PS(16:1(9Z)/20:2(11Z,14Z)) => PE(16:1(9Z)/20:2(11Z,14Z)) + Carbon dioxide; enzyme: Phosphatidylserine decarboxylase proenzyme (PISD)
3. Ethanolamine + Adenosine triphosphate => Adenosine diphosphate + Hydrogen Ion + O-Phosphoethanolamine; enzyme: Choline kinase alpha (CHKA); EC 2.7.1.82
4. Cytidine triphosphate + O-Phosphoethanolamine => CDP-Ethanolamine + Pyrophosphate; enzyme: Ethanolamine-phosphate cytidylyltransferase (PCYT2); EC 2.7.7.14
5. DG(16:1(9Z)/20:2(11Z,14Z)/0:0) + CDP-Ethanolamine => Cytidine monophosphate + PE(16:1(9Z)/20:2(11Z,14Z)); enzyme: Choline/ethanolaminephosphotransferase 1 (CEPT1)

Linked pathways
Phosphatidylcholine Biosynthesis via PC(16:1(9Z)/20:2(11Z,14Z))

Proteins
Phosphatidylserine synthase 1 (PTDSS1, P48651); Phosphatidylserine decarboxylase proenzyme (PISD, Q9UG56); Ethanolamine-phosphate cytidylyltransferase (PCYT2, Q99447); Choline/ethanolaminephosphotransferase 1 (CEPT1, Q9Y6K0); Choline kinase alpha (CHKA, P35790)

Metabolites
Adenosine diphosphate; Adenosine triphosphate; CDP-Ethanolamine; Carbon dioxide; Choline; Cytidine monophosphate; Cytidine triphosphate; DG(16:1(9Z)/20:2(11Z,14Z)/0:0); Ethanolamine; Hydrogen Ion; L-Serine; O-Phosphoethanolamine; PC(16:1(9Z)/20:2(11Z,14Z)); PE(16:1(9Z)/20:2(11Z,14Z)); PS(16:1(9Z)/20:2(11Z,14Z)); Pyrophosphate

References
PMID 22791820, PMID 10893425, PMID 19915674, PMID 1618328, PMID 16554811, PMID 15489334, PMID 9083101, PMID 14702039